One subsystem of EMBL GEMs Lactobacillus hilgardii DSM 20176 ATCC 8290, a genome-scale metabolic model of Lactobacillus hilgardii DSM 20176 ATCC 8290: 8 reactions and 6 genes.
The model file names no subsystems; reactions are grouped by the subsystem or pathway that their identifiers have in BiGG, VMH, KEGG or MetaCyc, so a group may be only a fragment of its pathway.

1. Oxoglutarate dehydrogenase (dihydrolipoamide S-succinyltransferase), EC 2.3.1.61
   Coenzyme A + S Succinyldihydrolipoamide -> Succinyl-CoA + Dihydrolipoamide  (cytosol)

2. Fumarase, EC 4.2.1.2
   Fumarate + H2O <-> L-Malate  (cytosol)
   Genes: WP_040472592.1

3. Malate dehydrogenase, EC 1.1.1.37
   L-Malate + Nicotinamide adenine dinucleotide <-> H+ + Nicotinamide adenine dinucleotide - reduced + Oxaloacetate  (cytosol)
   Genes: WP_003556652.1 or WP_003634094.1

4. Citrate synthase, EC 2.3.3.3
   Acetyl-CoA + H2O + Oxaloacetate -> Citrate + Coenzyme A + H+  (cytosol)
   Genes: WP_003634385.1

5. Aconitase, EC 4.2.1.3
   Citrate <-> Isocitrate  (cytosol)
   Genes: WP_003634383.1

6. Aconitase (half-reaction B, Isocitrate hydro-lyase), EC 4.2.1.3
   Cis-Aconitate + H2O <-> Isocitrate  (cytosol)
   Genes: WP_003634383.1

7. Isocitrate dehydrogenase (NADP), EC 1.1.1.42
   Isocitrate + Nicotinamide adenine dinucleotide phosphate <-> 2-Oxoglutarate + CO2 + Nicotinamide adenine dinucleotide phosphate - reduced  (cytosol)
   Genes: WP_003557209.1

8. Aconitase (half-reaction A, Citrate hydro-lyase), EC 4.2.1.3
   Citrate <-> Cis-Aconitate + H2O  (cytosol)
   Genes: WP_003634383.1

Genes: WP_003634383.1, WP_003634385.1, WP_040472592.1, WP_003557209.1, WP_003556652.1, WP_003634094.1

Subsystem: Citric Acid Cycle